bin22.mdl (vicru93/Community-scale-metabolic-modelling-in-AD): Amino sugar and nucleotide sugar metabolism
Organism: an organism or community that the file does not name
8 reactions and 19 genes.
The model file names no subsystems; reactions are grouped by the subsystem or pathway that their identifiers have in BiGG, VMH, KEGG or MetaCyc, so a group may be only a fragment of its pathway.

- NADP + UDP-MurNAc ⇌ NADPH + H+ + UDP-N-acetylglucosamine enolpyruvate in the cytosol. UDP-N-acetylmuramate:NADP+ oxidoreductase (EC 1.3.1.98, 1.1.1.158), encoded by (bin22.fa_assembly.RAST.CDS.1870 and bin22.fa_assembly.RAST.CDS.1870_mRNA) or bin22.fa_assembly.RAST.CDS.1870. Rhea 12251, 12250; KEGG R03192; MetaNetX MNXR105041, MNXR141027.
- Acetyl-CoA + D-Glucosamine1-phosphate → CoA + H+ + N-Acetyl-D-glucosamine1-phosphate in the cytosol. Acetyl-CoA:D-glucosamine-1-phosphate N-acetyltransferase (EC 2.3.1.157), encoded by bin22.fa_assembly.RAST.CDS.2112 and bin22.fa_assembly.RAST.CDS.369 and bin22.fa_assembly.RAST.CDS.618 and bin22.fa_assembly.RAST.CDS.2112_mRNA. Rhea 13728; KEGG R05332; MetaNetX MNXR138455, MNXR109490.
- UTP + N-Acetyl-D-glucosamine1-phosphate → PPi + UDP-N-acetylglucosamine in the cytosol. UTP:N-acetyl-alpha-D-glucosamine-1-phosphate uridylyltransferase (EC 2.7.7.23), encoded by bin22.fa_assembly.RAST.CDS.2112 and bin22.fa_assembly.RAST.CDS.369 and bin22.fa_assembly.RAST.CDS.618 and bin22.fa_assembly.RAST.CDS.2112_mRNA. Rhea 13512, 13510; KEGG R00416; MetaNetX MNXR106519, MNXR138899.
- H2O + UDP-N-acetylglucosamine → UDP + N-Acetyl-D-mannosamine in the cytosol. UDP-N-acetyl-D-glucosamine 2-epimerase (EC 3.2.1.183, 5.1.3.14), encoded by bin22.fa_assembly.RAST.CDS.1157_mRNA and bin22.fa_assembly.RAST.CDS.1157. Rhea 30686; KEGG R00414; MetaNetX MNXR105025.
- H2O + Phosphoenolpyruvate + N-Acetyl-D-mannosamine → Phosphate + Neu5Ac in the cytosol. phosphoenolpyruvate:N-acetyl-D-mannosamine C-(1-carboxyvinyl)transferase (phosphate-hydrolysing, 2-carboxy-2-oxoethyl-forming) (EC 2.5.1.56, 4.1.3.19), encoded by bin22.fa_assembly.RAST.CDS.127. Rhea 19276; KEGG R01804; MetaNetX MNXR95297.
- UDP-N-acetylglucosamine ⇌ UDP-N-acetyl-D-mannosamine in the cytosol. UDP-N-acetyl-D-glucosamine 2-epimerase (EC 5.1.3.14), encoded by bin22.fa_assembly.RAST.CDS.1157_mRNA and bin22.fa_assembly.RAST.CDS.1157. Rhea 17216; KEGG R00420; MetaNetX MNXR105024, MNXR141025.
- UDP-N-acetylglucosamine + Phosphoenolpyruvate → Phosphate + UDP-N-acetylglucosamine enolpyruvate in the cytosol. Phosphoenolpyruvate:UDP-N-acetyl-D-glucosamine 1-carboxyvinyl-transferase (EC 2.5.1.7), encoded by bin22.fa_assembly.RAST.CDS.744_mRNA and bin22.fa_assembly.RAST.CDS.821_mRNA and bin22.fa_assembly.RAST.CDS.744 and bin22.fa_assembly.RAST.CDS.821 and bin22.fa_assembly.RAST.CDS.132 and bin22.fa_assembly.RAST.CDS.132_mRNA. Rhea 18684, 18682; KEGG R00660; MetaNetX MNXR105032.
- D-Glucosamine1-phosphate ⇌ D-Glucosamine phosphate in the cytosol. D-Glucosamine 1-phosphate 1,6-phosphomutase (EC 5.4.2.10), encoded by bin22.fa_assembly.RAST.CDS.2113_mRNA and bin22.fa_assembly.RAST.CDS.438 and bin22.fa_assembly.RAST.CDS.438_mRNA and bin22.fa_assembly.RAST.CDS.2113. Rhea 23427; KEGG R02060; MetaNetX MNXR102526.

Genes: bin22.fa_assembly.RAST.CDS.1157_mRNA, bin22.fa_assembly.RAST.CDS.1157, bin22.fa_assembly.RAST.CDS.127, bin22.fa_assembly.RAST.CDS.1870, bin22.fa_assembly.RAST.CDS.1870_mRNA, bin22.fa_assembly.RAST.CDS.744_mRNA, bin22.fa_assembly.RAST.CDS.821_mRNA, bin22.fa_assembly.RAST.CDS.744, bin22.fa_assembly.RAST.CDS.821, bin22.fa_assembly.RAST.CDS.132, bin22.fa_assembly.RAST.CDS.132_mRNA, bin22.fa_assembly.RAST.CDS.2112, bin22.fa_assembly.RAST.CDS.369, bin22.fa_assembly.RAST.CDS.618, bin22.fa_assembly.RAST.CDS.2112_mRNA, bin22.fa_assembly.RAST.CDS.2113_mRNA, bin22.fa_assembly.RAST.CDS.438, bin22.fa_assembly.RAST.CDS.438_mRNA, bin22.fa_assembly.RAST.CDS.2113